Glycerophospholipid metabolism in Atopobiaceae bacterium UBA1025
Subsystem of 1951451.0 (lanl/friendlyNets), a genome-scale metabolic model of Atopobiaceae bacterium UBA1025. It holds 5 reactions and 2 genes.
The model file names no subsystems; reactions are grouped by the subsystem or pathway that their identifiers have in BiGG, VMH, KEGG or MetaCyc, so a group may be only a fragment of its pathway.

1. sn-Glycero-3-phosphocholine glycerophosphohydrolase, EC 3.1.4.2, 3.1.4.46
   Glycerophosphocholine + H2O => Choline + H+ + Glycerol-3-phosphate  (cytosol)
   Genes: MCR4870762.1

2. sn-Glycerol-3-phosphate:NADP+ 2-oxidoreductase, EC 1.1.1.94
   NADP + Glycerol-3-phosphate <=> Glycerone-phosphate + NADPH + H+  (cytosol)
   Genes: MCR4870473.1

3. sn-Glycerol-3-phosphate:NAD+ 2-oxidoreductase, EC 1.1.1.8, 1.1.1.94
   NAD + Glycerol-3-phosphate <=> NADH + H+ + Glycerone-phosphate  (cytosol)
   Genes: MCR4870473.1

4. CTP:sn-glycerol-3-phosphate cytidylyltransferase, EC 2.7.7.39
   CTP + Glycerol-3-phosphate => PPi + CDPglycerol  (cytosol)

5. sn-Glycero-3-phosphoethanolamine glycerophosphohydrolase, EC 3.1.4.2, 3.1.4.46
   H2O + Glycerophosphoethanolamine => Aminoethanol + H+ + Glycerol-3-phosphate  (cytosol)
   Genes: MCR4870762.1

Genes: MCR4870473.1, MCR4870762.1